Butanoate metabolism in Bacteroidales bacterium UBA3672
Subsystem of 1950496.0 (lanl/friendlyNets), a genome-scale metabolic model of Bacteroidales bacterium UBA3672. It holds 4 reactions and 7 genes.
The model file names no subsystems; reactions are grouped by the subsystem or pathway that their identifiers have in BiGG, VMH, KEGG or MetaCyc, so a group may be only a fragment of its pathway.

- Butyryl-CoA + Acetate <-> Butyrate + Acetyl-CoA in the cytosol. Butanoyl-CoA:acetate CoA-transferase (EC 2.8.3.8), encoded by MDA3821767.1 or MDA3821766.1.
- Butanal + NADH + H+ <-> n-Butanol + NAD in the cytosol. rxn02527 (EC 1.1.1.-), encoded by MDA3823007.1.
- ATP + CoA + Acetoacetate -> PPi + AMP + H+ + Acetoacetyl-CoA in the cytosol. Acetoacetate:CoA ligase (AMP-forming) (EC 6.2.1.16), encoded by MDA3822228.1 or MDA3822925.1 or MDA3821412.1.
- Phosphate + Butyryl-CoA <-> Butanoylphosphate + CoA in the cytosol. butanoyl-CoA:phosphate butanoyltransferase (EC 2.3.1.19), encoded by MDA3821057.1.